trehalose degradation IV in an organism or community that the file does not name
Subsystem of GCA_003086375-draft (mjrimon/Sulfolobus-panGEM), a genome-scale metabolic model of an organism or community that the file does not name. It holds 6 reactions and 1 gene.

reaction | equation | compartment | EC | gene rule | PMID
alpha,alpha-Trehalose:orthophosphate beta-D-glucosyltransferase | TRHL + Phosphate => D-Glucose + beta-D-Glucose 1-phosphate | cytosol | 2.4.1.64 | PVU70742.1 | -
ATP:D-glucose 6-phosphotransferase | D-Glucose + ATP => H+ + ADP + D-glucose-6-phosphate | cytosol | 2.7.1.1, 2.7.1.2 | - | -
alpha,alpha-Trehalose:orthophosphate beta-D-glucosyltransferase | TRHL + Phosphate => beta-D-Glucose + beta-D-Glucose 1-phosphate | cytosol | 2.4.1.64 | PVU70742.1 | -
ATP:beta-D-glucose 6-phosphotransferase | ATP + beta-D-Glucose => H+ + ADP + beta-D-Glucose 6-phosphate | cytosol | 2.7.1.1, 2.7.1.2 | - | -
alpha,alpha-Trehalose:orthophosphate beta-D-glucosyltransferase | TRHL + Phosphate => beta-D-Glucose 1-phosphate + ALPHA-D-GLUCOSE | cytosol | 2.4.1.64 | PVU70742.1 | -
ATP:alpha-D-glucose 6-phosphotransferase | ATP + ALPHA-D-GLUCOSE => H+ + ADP + 6-O-phosphonato-alpha-D-glucopyranose | cytosol | 2.7.1.1, 2.7.1.2 | - | -